AGORA2 Escherichia coli FVEC1302: Tryptophan metabolism
Organism: Escherichia coli FVEC1302
18 reactions and 28 genes.

- 5-hydroxy-L-tryptophan + H+ => CO2 + Serotonin in the cytosol. 5-Hydroxy-L-Tryptophan Decarboxy-Lyase (EC 4.1.1.28), encoded by ECFG_RS00495 or WP_001005579.1.
- 5-hydroxykynurenine + H+ => 5-Hydroxykynurenamine + CO2 in the cytosol. 5-Hydroxykynurenamine Decarboxy-Lyase (EC 4.1.1.28), encoded by ECFG_RS00495 or WP_001005579.1.
- 2 Acetyl-CoA <=> Acetoacetyl-CoA + CoA in the cytosol. Acetyl Coenzyme A C-Acetyltransferase (EC 2.3.1.9), encoded by (WP_000531919.1 or ECFG_RS10025 or ECFG_RS01035 or ECFG_RS09455 or WP_000438702.1) or (ECFG_RS10025 or WP_000656042.1 or ECFG_RS01035 or WP_000786526.1 or ECFG_RS09455 or ECFG_RS06625).
- chorismate + L-glutamine => anthranilate + L-glutamate + H+ + Pyruvate in the cytosol. anthranilate synthase (EC 4.1.3.27), encoded by 656379.3.3354_2_5.peg or 656379.3.3355_1.peg.
- anthranilate + 5-Phospho-alpha-D-ribose 1-diphosphate => Diphosphate + N-(5-Phospho-D-ribosyl)anthranilate in the cytosol. anthranilate phosphoribosyltransferase (EC 2.4.2.18), encoded by 656379.3.3354_2_5.peg.
- N-(5-Phospho-D-ribosyl)anthranilate <=> 1-(2-Carboxyphenylamino)-1-deoxy-D-ribulose 5-phosphate in the cytosol. phosphoribosylanthranilate isomerase (EC 5.3.1.24), encoded by 656379.3.3353_9_6.peg.
- 1-(2-Carboxyphenylamino)-1-deoxy-D-ribulose 5-phosphate + H+ => C-(3-Indolyl)-glycerol 3-phosphate + CO2 + H2O in the cytosol. indole-3-glycerol-phosphate synthase (EC 4.1.1.48), encoded by 656379.3.3353_9_6.peg.
- C-(3-Indolyl)-glycerol 3-phosphate + L-serine => Glyceraldehyde 3-phosphate + H2O + L-tryptophan in the cytosol. tryptophan synthase (indoleglycerol phosphate) (EC 4.2.1.20), encoded by 656379.3.3351_10.peg or 656379.3.3352_11.peg.
- C-(3-Indolyl)-glycerol 3-phosphate <=> Glyceraldehyde 3-phosphate + Indole in the cytosol. (1S,2R)-1-C-(indol-3-yl)glycerol 3-phosphate (EC 4.2.1.20), encoded by (ECFG_RS14710 and ECFG_RS14715) or ECFG_RS19890.
- Indole + L-serine => H2O + L-tryptophan in the cytosol. tryptophan synthase (indole) (EC 4.2.1.122, 4.2.1.20), encoded by (ECFG_RS14715 and ECFG_RS14710) or ECFG_RS19890.
- H+ + L-tryptophan => CO2 + Tryptamine in the cytosol. L-Tryptophan Decarboxy-Lyase (EC 4.1.1.28), encoded by WP_001005579.1 or ECFG_RS00495.
- O2 + L-tryptophan => CO2 + H2O + Indole-3-acetamide in the cytosol. Tryptophan 2-monooxygenase (EC 1.13.12.3), no gene assigned.
- H2O + L-tryptophan => Indole + Ammonium + Pyruvate in the cytosol. Tryptophanase (L-tryptophan) irreversible, no gene assigned.
- chorismate + Ammonium => anthranilate + H2O + H+ + Pyruvate in the cytosol. anthranilate synthase 2 (EC 4.1.3.27), encoded by (ECFG_RS14700 and ECFG_RS14695) or (WP_000052176.1 or ECFG_RS20050).
- 5-(beta-Formylethyl)-4,6-dihydroxypicolinate + H2O + NADP+ <=> 5-(beta-Carboxyethyl)-4,6-dihydroxypicolinate + 2 H+ + NADPH in the cytosol. 5-(2-Formylethyl)-4,6-dihydroxypicolinate: NADP+ Oxidoreductase, encoded by WP_000799946.1 or WP_001289182.1 or ECFG_RS03275.
- 5-(beta-Formylethyl)-4,6-dihydroxypicolinate + H2O + NAD+ <=> 5-(beta-Carboxyethyl)-4,6-dihydroxypicolinate + 2 H+ + NADH in the cytosol. 5-(2-Formylethyl)-4,6-dihydroxypicolinate: NAD+ Oxidoreductase, encoded by WP_001289182.1 or WP_000799946.1 or ECFG_RS03275.
- 2 3-hydroxyanthranilate + 4 O2 => Cinnavalininate + 2 Hydrogen peroxide + 4 H+ + 2 superoxide in the cytosol. Catalase (EC 1.11.1.6), encoded by ECFG_RS12590 or ECFG_RS00560.
- cis,cis-2-amino-3-(3-oxoprop-1-enyl)but-2-enedioate + H+ => 2-aminomuconate 6-semialdehyde(1-) + CO2 in the cytosol. Picolinic Acid Decarboxylase (EC 4.1.1.45), encoded by WP_001309803.1.